Pentose and glucuronate interconversions in Collinsella stercoris (metagenomic species pangenome msp_0999)
Subsystem of Gut microbiome atlas model msp_0999, a genome-scale metabolic model of Collinsella stercoris (metagenomic species pangenome msp_0999). It holds 4 reactions.
The model file names no subsystems; reactions are grouped by the subsystem or pathway that their identifiers have in BiGG, VMH, KEGG or MetaCyc, so a group may be only a fragment of its pathway.

- NADP + Xylose <=> NADPH + H+ + D-Xylonolactone in the cytosol. D-xylose:NADP+ 1-oxidoreductase (EC 1.1.1.179), no gene assigned.
- NADH + H+ + 2,5-Diketo-3-deoxy-D-gluconate => NAD + 2-keto-3-deoxygluconate in the cytosol. 2-Dehydro-3-deoxy-D-gluconate:NAD+ 5-oxidoreductase (EC 1.1.1.125, 1.1.1.127), no gene assigned.
- L-Xylulose 1-phosphate => Glycerone-phosphate + Glycolaldehyde in the cytosol. L-Xylulose 1-phosphate lactaldehyde-lyase (EC 4.1.2.19), no gene assigned.
- NAD + D-Altronate <=> NADH + H+ + D-Tagaturonate in the cytosol. D-Altronate:NAD+ 3-oxidoreductase (EC 1.1.1.58), no gene assigned.